p_simiae_model_glucose_min (gestrellaa/p_simiae_modeling): Alanine, aspartate and glutamate metabolism
Organism: an organism or community that the file does not name
20 reactions and 56 genes.
The model file names no subsystems; reactions are grouped by the subsystem or pathway that their identifiers have in BiGG, VMH, KEGG or MetaCyc, so a group may be only a fragment of its pathway.

- H2O + 2 ATP + CO2 + NH3 => 2 ADP + Phosphate + 3 H+ + Carbamoylphosphate in the cytosol. Carbon-dioxide:ammonia ligase (ADP-forming,carbamate-phosphorylating) (EC 6.3.4.16), encoded by gene-AC1VVY_RS07200. Rhea 10627; KEGG R00149; MetaNetX MNXR96884.
- 2 H2O + NADP + 1-Pyrroline-5-carboxylate <=> NADPH + L-Glutamate + H+ in the cytosol. (S)-1-pyrroline-5-carboxylate:NADP+ oxidoreductase (EC 1.5.1.12), encoded by gene-AC1VVY_RS03080. Rhea 24885; KEGG R00708; MetaNetX MNXR138986, MNXR106651.
- 2-Oxoglutarate + L-Alanine <=> Pyruvate + L-Glutamate in the cytosol. L-Alanine:2-oxoglutarate aminotransferase (EC 2.6.1.2), encoded by gene-AC1VVY_RS22900 or (gene-AC1VVY_RS22900 and gene-AC1VVY_RS09440). Rhea 19456; KEGG R00258; MetaNetX MNXR95698.
- L-Glutamine + D-fructose-6-phosphate <=> L-Glutamate + D-Glucosamine phosphate in the cytosol. L-glutamine:D-fructose-6-phosphate isomerase (deaminating) (EC 2.6.1.16), encoded by gene-AC1VVY_RS00775. Rhea 13240, 13238; KEGG R00768; MetaNetX MNXR138476.
- H2O + NAD + L-Glutamate <=> NADH + NH3 + 2-Oxoglutarate + H+ in the cytosol. L-Glutamate:NAD+ oxidoreductase (deaminating) (EC 1.4.1.3, 1.4.1.4, 1.4.1.2), encoded by gene-AC1VVY_RS16040. Rhea 15136; KEGG R00243; MetaNetX MNXR100085.
- 2-Oxoglutarate + GABA <=> L-Glutamate + 4-Oxobutanoate in the cytosol. 4-Aminobutanoate:2-oxoglutarate aminotransferase (EC 2.6.1.19), encoded by gene-AC1VVY_RS01815 and gene-AC1VVY_RS24280. Rhea 23355; KEGG R01648; MetaNetX MNXR95186.
- ATP + NH3 + L-Glutamate => ADP + Phosphate + L-Glutamine + H+ in the cytosol. L-Glutamate:ammonia ligase (ADP-forming) (EC 6.3.1.2), encoded by gene-AC1VVY_RS02550 or (gene-AC1VVY_RS28160 and gene-AC1VVY_RS08255 and gene-AC1VVY_RS11505 and gene-AC1VVY_RS28155 and gene-AC1VVY_RS12740). Rhea 16172; KEGG R00253; MetaNetX MNXR100024.
- H2O + ATP + L-Aspartate + L-Glutamine => PPi + AMP + L-Glutamate + 2 H+ + L-Asparagine in the cytosol. L-aspartate:L-glutamine amido-ligase (AMP-forming) (EC 6.3.5.4), encoded by gene-AC1VVY_RS20170 and gene-AC1VVY_RS12380. Rhea 12229, 12231; KEGG R00578; MetaNetX MNXR96059.
- H2O + NADP + L-Glutamate <=> NADPH + NH3 + 2-Oxoglutarate + H+ in the cytosol. L-Glutamate:NADP+ oxidoreductase (deaminating) (EC 1.4.1.3, 1.4.1.4), encoded by gene-AC1VVY_RS25230 or gene-AC1VVY_RS02905 or (gene-AC1VVY_RS02900 and gene-AC1VVY_RS26260 and gene-AC1VVY_RS18245 and gene-AC1VVY_RS20925 and gene-AC1VVY_RS07475 and gene-AC1VVY_RS00685 and gene-AC1VVY_RS17665 and gene-AC1VVY_RS09305 and gene-AC1VVY_RS18875 and gene-AC1VVY_RS07580). Rhea 11615; KEGG R00248; MetaNetX MNXR100086.
- 2-Oxoglutarate + L-Aspartate <=> L-Glutamate + Oxaloacetate in the cytosol. L-Aspartate:2-oxoglutarate aminotransferase (EC 2.6.1.1), encoded by (gene-AC1VVY_RS14525 and gene-AC1VVY_RS13950 and gene-AC1VVY_RS20850 and gene-AC1VVY_RS10005 and gene-AC1VVY_RS00495 and gene-AC1VVY_RS16005 and gene-AC1VVY_RS21960 and gene-AC1VVY_RS15830 and gene-AC1VVY_RS19980 and gene-AC1VVY_RS16945 and gene-AC1VVY_RS12795) or gene-AC1VVY_RS19640 or gene-AC1VVY_RS09005 or gene-AC1VVY_RS20325. Rhea 21827; KEGG R00355; MetaNetX MNXR96079.
- NADP + 2 L-Glutamate <=> NADPH + 2-Oxoglutarate + L-Glutamine + H+ in the cytosol. L-Glutamate:NADP+ oxidoreductase (transaminating) (EC 1.4.1.13), encoded by gene-AC1VVY_RS02900 and gene-AC1VVY_RS26260 and gene-AC1VVY_RS18245 and gene-AC1VVY_RS20925 and gene-AC1VVY_RS07475 and gene-AC1VVY_RS00685 and gene-AC1VVY_RS17665 and gene-AC1VVY_RS09305 and gene-AC1VVY_RS02905 and gene-AC1VVY_RS18875 and gene-AC1VVY_RS07580. Rhea 15504, 11613; KEGG R00114; MetaNetX MNXR100291.
- H2O + L-Glutamine => NH3 + L-Glutamate in the cytosol. L-Glutamine amidohydrolase (EC 3.5.1.38, 6.3.5.5, 3.5.1.2, 6.3.5.4), encoded by gene-AC1VVY_RS25005 and gene-AC1VVY_RS25000 and gene-AC1VVY_RS16470. Rhea 15892, 15890; KEGG R00256; MetaNetX MNXR100030.
- H2O + L-Asparagine => NH3 + L-Aspartate in the cytosol. L-Asparagine amidohydrolase (EC 3.5.1.38, 3.5.1.1), encoded by gene-AC1VVY_RS00470 or gene-AC1VVY_RS19370. Rhea 21019, 21017; KEGG R00485; MetaNetX MNXR96056.
- H2O + O2 + L-Aspartate => NH3 + H2O2 + Oxaloacetate in the cytosol. L-Aspartic acid:oxygen oxidoreductase (deaminating) (EC 1.4.3.16, 1.4.3.2), encoded by gene-AC1VVY_RS08005. Rhea 19028; KEGG R00357; MetaNetX MNXR96088.
- L-Aspartate <=> D-Aspartate in the cytosol. aspartate racemase (EC 5.1.1.13), encoded by gene-AC1VVY_RS14925 and gene-AC1VVY_RS19995. Rhea 14976; KEGG R00491; MetaNetX MNXR96097.
- ATP + L-Aspartate + Citrulline => PPi + AMP + 2 H+ + L-Argininosuccinate in the cytosol. L-Citrulline:L-aspartate ligase (AMP-forming) (EC 6.3.4.5), encoded by gene-AC1VVY_RS06555. Rhea 10935, 10933; KEGG R01954; MetaNetX MNXR141914, MNXR95949.
- L-Argininosuccinate <=> L-Arginine + Fumarate in the cytosol. 2-(Nomega-L-arginino)succinate arginine-lyase (fumarate-forming) (EC 4.3.2.1), encoded by gene-AC1VVY_RS28565 and gene-AC1VVY_RS22695. Rhea 24023; KEGG R01086; MetaNetX MNXR95948.
- L-Aspartate <=> NH3 + Fumarate in the cytosol. L-Aspartate ammonia-lyase (EC 4.3.1.1, 3.5.1.38), encoded by gene-AC1VVY_RS00460. Rhea 16604; KEGG R00490; MetaNetX MNXR96099.
- H2O + NADP + 4-Oxobutanoate => NADPH + Succinate + 2 H+ in the cytosol. Succinate-semialdehyde:NADP+ oxidoreductase (EC 1.2.1.16, 1.2.1.79), encoded by gene-AC1VVY_RS01810. Rhea 13216, 13214; KEGG R00714; MetaNetX MNXR104541.
- H2O + NAD + 4-Oxobutanoate => NADH + Succinate + 2 H+ in the cytosol. Succinate-semialdehyde:NAD+ oxidoreductase (EC 1.2.1.16, 1.2.1.24), encoded by gene-AC1VVY_RS19655. Rhea 13220, 13218; KEGG R00713; MetaNetX MNXR104540.